One subsystem of AGORA2 Enterococcus faecalis SF21521, a genome-scale metabolic model of Enterococcus faecalis SF21521, version 2.01: 64 reactions and 31 genes.

1. CDP-glycerol polyglycerophosphate glycerophosphotransferase
   N-Acetyl-beta-D-mannosaminyl-1,4-N-acetyl-D- glucosaminyldiphosphoundecaprenol + 45 CDPglycerol <=> 45 CMP + 45 proton + Prenol-45n teichoic acid  (cytosol)
   Genes: UMU_RS13955 and UMU_RS08605

2. D-alanine-polyphosphoribitol ligase
   45 D-alanine + 45 ATP + Prenol-45n teichoic acid => 45 AMP + 45 Water + 45 Diphosphate + Prenol-45n teichoic acid-alanine substituted  (cytosol)
   Genes: UMU_RS15190 and UMU_RS15175 and UMU_RS15185 and UMU_RS15180

3. Teichoic acid D-alanine substituted export
   Peptidoglycan polymer (n-1 subunits) + Prenol-45n teichoic acid-alanine substituted <=> glycerol teichoic acid (n=45), linked, D-ala substituted + Undecaprenyl phosphate  (cytosol)
   Genes: (UMU_RS13915 or UMU_RS12730) and (UMU_RS12725 or UMU_RS13920)

4. UDP-N-acetylglucosamine:undecaprenylphosphate N-acetylglucosamine -1-phosphate transferase, EC 2.7.8.33
   UDP-N-acetyl-alpha-D-glucosamine(2-) + Undecaprenyl phosphate => UMP + Undecaprenyl diphospho N-acetyl-glucosamine  (cytosol)
   Genes: UMU_RS12790

5. Minor teichoic acid synthesis (n=30)
   Water + 30 UDP-N-acetyl-D-galactosamine(2-) + 30 UDPglucose <=> minor teichoic acid (acetylgalactosamine glucose phosphate, n=30) + 30 UDP + 30 UMP  (cytosol)

6. phospho-N-acetylmuramoyl-pentapeptide-transferase (gamma-glutamate), EC 2.7.8.13
   UDP-N-acetylmuramoyl-L-alanyl-gamma-D-glutamyl-L-lysyl-D-alanyl-D-alanine + Undecaprenyl phosphate => Undecaprenyl-diphospho-N-acetylmuramoyl-L-alanyl-gamma-D-glutamyl-L-lysyl-D-alanyl-D-alanine + UMP  (cytosol)
   Genes: UMU_RS07635

7. UDP-N-acetylglucosamine-N-acetylmuramyl-(pentapeptide)pyrophosphoryl-undecaprenol N-acetylglucosamine transferase, EC 2.4.1.227
   Undecaprenyl-diphospho-N-acetylmuramoyl-L-alanyl-gamma-D-glutamyl-L-lysyl-D-alanyl-D-alanine + UDP-N-acetyl-alpha-D-glucosamine(2-) => proton + Undecaprenyl-diphospho-N-acetylmuramoyl-(N-acetylglucosamine)-L-alanyl-gamma-D-glutamyl-L-lysyl-D-alanyl-D-alanine + UDP  (cytosol)
   Genes: UMU_RS07645

8. glutamine synthetase (uaaGgla), EC 6.3.1.2
   ATP + Ammonium + Undecaprenyl-diphospho-N-acetylmuramoyl-(N-acetylglucosamine)-L-alanyl-gamma-D-glutamyl-L-lysyl-D-alanyl-D-alanine => ADP + proton + hydrogenphosphate + Undecaprenyl-diphospho-N-acetylmuramoyl-(N-acetylglucosamine)-L-alanyl-D-isoglutaminyl-L-lysyl-D-alanyl-D-alanine  (cytosol)
   Genes: UMU_RS12620

9. phospho-N-acetylmuramoyl-pentapeptide-transferase (meso-2,6-diaminopimelate), EC 2.7.8.13
   Undecaprenyl phosphate + UDP-N-acetylmuramoyl-L-alanyl-D-glutamyl-meso-2,6-diaminopimeloyl-D-alanyl-D-alanine => Undecaprenyl-diphospho-N-acetylmuramoyl-L-alanyl-D-glutamyl-meso-2,6-diaminopimeloyl-D-alanyl-D-alanine + UMP  (cytosol)
   Genes: UMU_RS07635

10. UDP-N-acetylglucosamine-N-acetylmuramyl-(pentapeptide)pyrophosphoryl-undecaprenol N-acetylglucosamine transferase, EC 2.4.1.227
   UDP-N-acetyl-alpha-D-glucosamine(2-) + Undecaprenyl-diphospho-N-acetylmuramoyl-L-alanyl-D-glutamyl-meso-2,6-diaminopimeloyl-D-alanyl-D-alanine => proton + Undecaprenyl-diphospho-N-acetylmuramoyl-(N-acetylglucosamine)-L-ala-D-glu-meso-2,6-diaminopimeloyl-D-ala-D-ala + UDP  (cytosol)
   Genes: UMU_RS07645

11. glutamine synthetase (uaagmda), EC 6.3.1.2
   ATP + Ammonium + Undecaprenyl-diphospho-N-acetylmuramoyl-(N-acetylglucosamine)-L-ala-D-glu-meso-2,6-diaminopimeloyl-D-ala-D-ala => ADP + proton + hydrogenphosphate + Undecaprenyl-diphospho-N-acetylmuramoyl-(N-acetylglucosamine)-L-alanyl-D-glutaminyl-meso-2,6-diaminopimeloyl-D-alanyl-D-alanine  (cytosol)
   Genes: UMU_RS12620

12. Peptidoglycan subunit synthesis
   Peptidoglycan polymer (n-1 subunits) + proton + Undecaprenyl-diphospho-N-acetylmuramoyl-(N-acetylglucosamine)-L-ala-D-glu-meso-2,6-diaminopimeloyl-D-ala-D-ala => Peptidoglycan polymer (n subunits) + Carbon dioxide + Undecaprenyl diphosphate  (cytosol)
   Genes: UMU_RS08485 or UMU_RS05855 or UMU_RS11000

13. undecaprenyl-diphosphatase, EC 3.6.1.27
   Water + Undecaprenyl diphosphate => proton + hydrogenphosphate + Undecaprenyl phosphate  (cytosol)
   Genes: UMU_RS13685 or UMU_RS19940

14. Teichoic acid glucose substituted export
   Peptidoglycan polymer (n-1 subunits) + Prenol-45n teichoic acid-glucose substituted <=> glycerol teichoic acid (n=45), linked, glucose substituted + Undecaprenyl phosphate  (cytosol)
   Genes: (UMU_RS13915 or UMU_RS12730) and (UMU_RS13920 or UMU_RS12725)

15. Teichoic acid unsubstituted export
   Peptidoglycan polymer (n-1 subunits) + Prenol-45n teichoic acid <=> glycerol teichoic acid (n=45), linked, unsubstituted + Undecaprenyl phosphate  (cytosol)
   Genes: (UMU_RS13915 or UMU_RS12730) and (UMU_RS12725 or UMU_RS13920)

16. Polyglycerol-phosphate alpha-glucosyltransferase
   Prenol-45n teichoic acid + 45 UDPglucose <=> 45 proton + Prenol-45n teichoic acid-glucose substituted + 45 UDP  (cytosol)

17. Ethanolamine ammonia-lyase, EC 4.3.1.7
   Ethanolamine => Acetaldehyde + Ammonium  (cytosol)
   Genes: UMU_RS10475 or UMU_RS10470

18. glucosamine-1-phosphate N-acetyltransferase, EC 2.3.1.157
   Acetyl-CoA + D-Glucosamine 1-phosphate => N-Acetyl-D-glucosamine 1-phosphate + Coenzyme A + proton  (cytosol)
   Genes: 1158668.3.2827_5_4.peg

19. glutamine synthetase (uaaAgld), EC 6.3.1.2
   ATP + Ammonium + Undecaprenyl-diphospho-N-acetylmuramoyl-(N-acetylglucosamine)-L-alanyl-D-glutamyl-L-lysyl-D-alanyl-D-alanine => ADP + proton + hydrogenphosphate + Undecaprenyl-diphospho-N-acetylmuramoyl-(N-acetylglucosamine)-L-alanyl-D-glutaminyl-L-lysyl-D-alanyl-D-alanine  (cytosol)
   Genes: UMU_RS12620

20. Hexadecanoyl(palmitoyl)-glycerol-3-phosphate O-acyltransferase
   Glycerol 3-phosphate + fa6coa,Iso-C16:0 CoA Isohexadecanoyl-CoA <=> 1-hexadecanoyl-sn-glycerol 3-phosphate + Coenzyme A  (cytosol)
   Genes: unknown gene and UMU_RS16820

21. isoheptadecanoyl-UDP-glucosyltransferase (monoglucosyl)
   1,2-Diisoheptadecanoyl-sn-glycerol + UDPglucose <=> proton + Monoglucosyl-1,2 diisoheptadecanoylglycerol + UDP  (cytosol)

22. isoheptadecanoyl-UDP-glucosyltransferase (diglucosyl)
   Monoglucosyl-1,2 diisoheptadecanoylglycerol + UDPglucose <=> Diglucosyl-1,2 diisoheptadecanoylglycerol + proton + UDP  (cytosol)

23. isoheptadecanoyl-lipoteichoic acid synthesis (n=24), linked, unsubstituted, EC 2.7.8.12
   24 CDPglycerol + Diglucosyl-1,2 diisoheptadecanoylglycerol <=> 24 CMP + 24 proton + Isoheptadecanoyllipoteichoic acid (n=24), linked, unsubstituted  (cytosol)
   Genes: UMU_RS13955

24. Isoheptadecanoyl-lipoteichoic acid synthesis n=24 linked glucose substituted
   Isoheptadecanoyllipoteichoic acid (n=24), linked, unsubstituted + 24 UDPglucose <=> 24 proton + Isoheptadecanoyllipoteichoic acid (n=24), linked, glucose substituted + 24 UDP  (cytosol)

25. Isoheptadecanoyl-lipoteichoic acid synthesis n=24 unlinked D-alanine substituted
   24 D-alanine + 24 ATP + Isoheptadecanoyllipoteichoic acid (n=24), linked, unsubstituted => 24 AMP + 24 Water + Isoheptadecanoyllipoteichoic acid (n=24), linked, D-alanine substituted + 24 Diphosphate  (cytosol)
   Genes: UMU_RS15175

26. isoheptadecanoyl-lipoteichoic acid synthesis (n=24), linked, N-acetylglucosamine substituted, EC 2.7.8.-
   Isoheptadecanoyllipoteichoic acid (n=24), linked, unsubstituted + 24 UDP-N-acetyl-alpha-D-glucosamine(2-) <=> 24 proton + Isoheptadecanoyllipoteichoic acid (n=24), linked, N-acetyl-D-glucosamine + 24 UDP  (cytosol)
   Genes: UMU_RS12790

27. phosphoglucosamine mutase, EC 5.4.2.10
   D-Glucosamine 1-phosphate <=> D-Glucosamine 6-phosphate  (cytosol)
   Genes: 1158668.3.1719_3.peg or 1158668.3.1918_3.peg or 1158668.3.378_3.peg

28. Stearoyl-glycerol-3-phosphate O-acyltransferase
   Glycerol 3-phosphate + Stearoyl-CoA (n-C18:0CoA) => 1-octadecanoyl-sn-glycerol 3-phosphate + Coenzyme A  (cytosol)
   Genes: UMU_RS16820 and unknown gene

29. Stearoyl-UDP-glucosyltransferase monoglucosyl
   1,2-Diacyl-sn-glycerol (dioctadecanoyl, n-C18:0) + UDPglucose => proton + Monoglucosyl-1,2 distearoylglycerol + UDP  (cytosol)

30. Stearoyl-UDP-glucosyltransferase diglucosyl
   Monoglucosyl-1,2 distearoylglycerol + UDPglucose => Diglucosyl-1,2 distearoylglycerol + proton + UDP  (cytosol)

31. stearoyl-lipoteichoic acid synthesis (n=24), linked, unsubstituted, EC 2.7.8.12
   24 CDPglycerol + Diglucosyl-1,2 distearoylglycerol <=> 24 CMP + 24 proton + Stearoyllipoteichoic acid (n=24), linked, unsubstituted  (cytosol)
   Genes: UMU_RS13955

32. Stearoyl-lipoteichoic acsd synthesis n=24 linked glucose substituted
   Stearoyllipoteichoic acid (n=24), linked, unsubstituted + 24 UDPglucose <=> 24 proton + Stearoyllipoteichoic acid (n=24), linked, glucose substituted + 24 UDP  (cytosol)

33. Stearoyl-lipoteichoic acid synthesis n=24 unlinked D-alanine substituted
   24 D-alanine + 24 ATP + Stearoyllipoteichoic acid (n=24), linked, unsubstituted => 24 AMP + 24 Water + 24 Diphosphate + Stearoyllipoteichoic acid (n=24), linked, D-alanine substituted  (cytosol)
   Genes: UMU_RS15175

34. stearoyl-lipoteichoic acid synthesis (n=24), linked, N-acetylglucosamine substituted, EC 2.7.8.-
   Stearoyllipoteichoic acid (n=24), linked, unsubstituted + 24 UDP-N-acetyl-alpha-D-glucosamine(2-) <=> 24 proton + Stearoyllipoteichoic acid (n=24), linked, N-acetyl-D-glucosamine + 24 UDP  (cytosol)
   Genes: UMU_RS12790

35. Tetradecanoyl-CoA(myristoyl)-glycerol-3-phosphate O-acyltransferase
   Glycerol 3-phosphate + Tetradecanoyl-CoA (n-C14:0CoA) <=> 1-tetradecanoyl-sn-glycerol 3-phosphate + Coenzyme A  (cytosol)
   Genes: UMU_RS16820 and unknown gene

36. DTDP-4-Dehydrorhamnose 3, 5-Epimerase, EC 5.1.3.13
   dTDP-4-dehydro-6-deoxy-alpha-D-glucose(2-) => dTDP-4-dehydro-6-deoxy-L-mannose(2-)  (cytosol)
   Genes: UMU_RS12765

37. myristoyl-lipoteichoic acid synthesis (n=24), linked, unsubstituted, EC 2.7.8.12
   24 CDPglycerol + Diglucosyl-1,2 dimyristoylglycerol <=> 24 CMP + 24 proton + Myristoyllipoteichoic acid (n=24), linked, unsubstituted  (cytosol)
   Genes: UMU_RS13955

38. Myristoyl-lipoteichoic acid synthesis n=24 unlinked D-alanine substituted
   24 D-alanine + 24 ATP + Myristoyllipoteichoic acid (n=24), linked, unsubstituted => 24 AMP + 24 Water + Myristoyllipoteichoic acid (n=24), linked, D-alanine substituted + 24 Diphosphate  (cytosol)
   Genes: UMU_RS15175

39. myristoyl-lipoteichoic acid synthesis (n=24), linked, N-acetylglucosamine substituted, EC 2.7.8.-
   Myristoyllipoteichoic acid (n=24), linked, unsubstituted + 24 UDP-N-acetyl-alpha-D-glucosamine(2-) <=> 24 proton + Myristoyllipoteichoic acid (n=24), linked, N-acetyl-D-glucosamine + 24 UDP  (cytosol)
   Genes: UMU_RS12790

40. palmitoyl-lipoteichoic acid synthesis (n=24), linked, unsubstituted, EC 2.7.8.12
   24 CDPglycerol + Diglucosyl-1,2 dipalmitoylglycerol <=> 24 CMP + 24 proton + Palmitoyllipoteichoic acid (n=24), linked, unsubstituted  (cytosol)
   Genes: UMU_RS13955

41. Palmitoyl-lipoteichoic acid synthesis n=24 unlinked D-alanine substituted
   24 D-alanine + 24 ATP + Palmitoyllipoteichoic acid (n=24), linked, unsubstituted => 24 AMP + 24 Water + Palmitoyllipoteichoic acid (n=24), linked, D-alanine substituted + 24 Diphosphate  (cytosol)
   Genes: UMU_RS15175

42. palmitoyl-lipoteichoic acid synthesis (n=24), linked, N-acetylglucosamine substituted, EC 2.7.8.-
   Palmitoyllipoteichoic acid (n=24), linked, unsubstituted + 24 UDP-N-acetyl-alpha-D-glucosamine(2-) <=> 24 proton + Palmitoyllipoteichoic acid (n=24), linked, N-acetyl-D-glucosamine + 24 UDP  (cytosol)
   Genes: UMU_RS12790

43. anteisopentadecanoyl-lipoteichoic acid synthesis (n=24), linked, unsubstituted, EC 2.7.8.12
   24 CDPglycerol + Diglucosyl-1,2 dianteisopentadecanoylglycerol <=> Anteisopentadecanoyllipoteichoic acid (n=24), linked, unsubstituted + 24 CMP + 24 proton  (cytosol)
   Genes: UMU_RS13955

44. Anteisopentadecanoyl-lipoteichoic acid synthesis n=24 unlinked D-alanine substituted
   Anteisopentadecanoyllipoteichoic acid (n=24), linked, unsubstituted + 24 D-alanine + 24 ATP => Anteisopentadecanoyllipoteichoic acid (n=24), linked, D-alanine substituted + 24 AMP + 24 Water + 24 Diphosphate  (cytosol)
   Genes: UMU_RS15175

45. anteisopentadecanoyl-lipoteichoic acid synthesis (n=24), linked, N-acetylglucosamine substituted, EC 2.7.8.-
   Anteisopentadecanoyllipoteichoic acid (n=24), linked, unsubstituted + 24 UDP-N-acetyl-alpha-D-glucosamine(2-) <=> Anteisopentadecanoyllipoteichoic acid (n=24), linked, N-acetyl-D-glucosamine + 24 proton + 24 UDP  (cytosol)
   Genes: UMU_RS12790

46. anteisoheptadecanoyl-lipoteichoic acid synthesis (n=24), linked, unsubstituted, EC 2.7.8.12
   24 CDPglycerol + Diglucosyl-1,2 dianteisoheptadecanoylglycerol <=> Anteisoheptadecanoyllipoteichoic acid (n=24), linked, unsubstituted + 24 CMP + 24 proton  (cytosol)
   Genes: UMU_RS13955

47. Anteisoheptadecanoyl-lipoteichoic acid synthesis n=24 linked glucose substituted
   Anteisoheptadecanoyllipoteichoic acid (n=24), linked, unsubstituted + 24 UDPglucose <=> Anteisoheptadecanoyllipoteichoic acid (n=24), linked, glucose substituted + 24 proton + 24 UDP  (cytosol)

48. Anteisoheptadecanoyl-lipoteichoic acid synthesis n=24 unlinked D-alanine substituted
   Anteisoheptadecanoyllipoteichoic acid (n=24), linked, unsubstituted + 24 D-alanine + 24 ATP => Anteisoheptadecanoyllipoteichoic acid (n=24), linked, D-alanine substituted + 24 AMP + 24 Water + 24 Diphosphate  (cytosol)
   Genes: UMU_RS15175

49. anteisoheptadecanoyl-lipoteichoic acid synthesis (n=24), linked, N-acetylglucosamine substituted, EC 2.7.8.-
   Anteisoheptadecanoyllipoteichoic acid (n=24), linked, unsubstituted + 24 UDP-N-acetyl-alpha-D-glucosamine(2-) <=> Anteisoheptadecanoyllipoteichoic acid (n=24), linked, N-acetyl-D-glucosamine + 24 proton + 24 UDP  (cytosol)
   Genes: UMU_RS12790

50. isotetradecanoyl-lipoteichoic acid synthesis (n=24), linked, unsubstituted, EC 2.7.8.12
   24 CDPglycerol + Diglucosyl-1,2 diisotetradecanoylglycerol <=> 24 CMP + 24 proton + Isotetradecanoyllipoteichoic acid (n=24), linked, unsubstituted  (cytosol)
   Genes: UMU_RS13955

51. Isotetradecanoyl-lipoteichoic acid synthesis n=24 unlinked D-alanine substituted
   24 D-alanine + 24 ATP + Isotetradecanoyllipoteichoic acid (n=24), linked, unsubstituted => 24 AMP + 24 Water + Isotetradecanoyllipoteichoic acid (n=24), linked, D-alanine substituted + 24 Diphosphate  (cytosol)
   Genes: UMU_RS15175

52. isotetradecanoyl-lipoteichoic acid synthesis (n=24), linked, N-acetylglucosamine substituted, EC 2.7.8.-
   Isotetradecanoyllipoteichoic acid (n=24), linked, unsubstituted + 24 UDP-N-acetyl-alpha-D-glucosamine(2-) <=> 24 proton + Isotetradecanoyllipoteichoic acid (n=24), linked, N-acetyl-D-glucosamine + 24 UDP  (cytosol)
   Genes: UMU_RS12790

53. isopentadecanoyl-lipoteichoic acid synthesis (n=24), linked, unsubstituted, EC 2.7.8.12
   24 CDPglycerol + Diglucosyl-1,2 diisopentadecanoylglycerol <=> 24 CMP + 24 proton + Isopentadecanoyllipoteichoic acid (n=24), linked, unsubstituted  (cytosol)
   Genes: UMU_RS13955

54. Isopentadecanoyl-lipoteichoic acid synthesis n=24 unlinked D-alanine substituted
   24 D-alanine + 24 ATP + Isopentadecanoyllipoteichoic acid (n=24), linked, unsubstituted => 24 AMP + 24 Water + Isopentadecanoyllipoteichoic acid (n=24), linked, D-alanine substituted + 24 Diphosphate  (cytosol)
   Genes: UMU_RS15175

55. isopentadecanoyl-lipoteichoic acid synthesis (n=24), linked, N-acetylglucosamine substituted, EC 2.7.8.-
   Isopentadecanoyllipoteichoic acid (n=24), linked, unsubstituted + 24 UDP-N-acetyl-alpha-D-glucosamine(2-) <=> 24 proton + Isopentadecanoyllipoteichoic acid (n=24), linked, N-acetyl-D-glucosamine + 24 UDP  (cytosol)
   Genes: UMU_RS12790

56. isohexadecanoyl-lipoteichoic acid synthesis (n=24), linked, unsubstituted, EC 2.7.8.12
   24 CDPglycerol + Diglucosyl-1,2 diisohexadecanoylglycerol <=> 24 CMP + 24 proton + Isohexadecanoyllipoteichoic acid (n=24), linked, unsubstituted  (cytosol)
   Genes: UMU_RS13955

57. Isohexadecanoyl-lipoteichoic acid synthesis n=24 unlinked D-alanine substituted
   24 D-alanine + 24 ATP + Isohexadecanoyllipoteichoic acid (n=24), linked, unsubstituted => 24 AMP + 24 Water + Isohexadecanoyllipoteichoic acid (n=24), linked, D-alanine substituted + 24 Diphosphate  (cytosol)
   Genes: UMU_RS15175

58. isohexadecanoyl-lipoteichoic acid synthesis (n=24), linked, N-acetylglucosamine substituted, EC 2.7.8.-
   Isohexadecanoyllipoteichoic acid (n=24), linked, unsubstituted + 24 UDP-N-acetyl-alpha-D-glucosamine(2-) <=> 24 proton + Isohexadecanoyllipoteichoic acid (n=24), linked, N-acetyl-D-glucosamine + 24 UDP  (cytosol)
   Genes: UMU_RS12790

59. UDP-N-acetylenolpyruvoylglucosamine reductase, EC 1.1.1.158
   proton + Nicotinamide adenine dinucleotide phosphate - reduced + UDP-N-acetyl-3-O-(1-carboxyvinyl)-D-glucosamine => Nicotinamide adenine dinucleotide phosphate + UDP-N-acetylmuramate  (cytosol)
   Genes: UMU_RS15105

60. UDP-N-acetylmuramoyl-L-alanine synthetase, EC 6.3.2.8
   L-alanine + ATP + UDP-N-acetylmuramate => ADP + proton + hydrogenphosphate + UDP-N-acetylmuramoyl-L-alanine  (cytosol)
   Genes: UMU_RS11675

61. UDP-N-acetylmuramoyl-L-alanyl-D-glutamate synthetase, EC 6.3.2.9
   ATP + D-Glutamate + UDP-N-acetylmuramoyl-L-alanine => ADP + proton + hydrogenphosphate + UDP-N-acetylmuramoyl-L-alanyl-D-glutamate  (cytosol)
   Genes: UMU_RS07640

62. UDP-N-acetylmuramoyl-L-alanyl-D-glutamyl-meso-2,6-diaminopimelate synthetase, EC 6.3.2.13
   meso-2,6-Diaminoheptanedioate + ATP + UDP-N-acetylmuramoyl-L-alanyl-D-glutamate => ADP + proton + hydrogenphosphate + UDP-N-acetylmuramoyl-L-alanyl-D-gamma-glutamyl-meso-2,6-diaminopimelate  (cytosol)

63. UDP-N-acetylmuramoyl-L-alanyl-D-glutamyl-meso-2,6-diaminopimeloyl-D-alanyl-D-alanine synthetase, EC 6.3.2.15
   D-Alanyl-D-alanine + ATP + UDP-N-acetylmuramoyl-L-alanyl-D-gamma-glutamyl-meso-2,6-diaminopimelate => ADP + proton + hydrogenphosphate + UDP-N-acetylmuramoyl-L-alanyl-D-glutamyl-meso-2,6-diaminopimeloyl-D-alanyl-D-alanine  (cytosol)

64. Undecaprenyl diphosphate synthase, EC 2.5.1.31
   Farnesyl diphosphate + 8 Isopentenyl diphosphate => 8 Diphosphate + Undecaprenyl diphosphate  (cytosol)
   Genes: UMU_RS13965

Subsystem: Cell wall biosynthesis